One subsystem of KBase model GCF_000750535.1, a genome-scale metabolic model of Weissella ceti: 13 reactions and 14 genes.
The model file names no subsystems; reactions are grouped by the subsystem or pathway that their identifiers have in BiGG, VMH, KEGG or MetaCyc, so a group may be only a fragment of its pathway.

- ATP + D-Ribose <-> ADP + H+ + ribose-5-phosphate in the cytosol. ATP:D-ribose 5-phosphotransferase (EC 2.7.1.15), encoded by WS105_RS00935 and WS105_RS06350. KEGG R01051.
- ribose-5-phosphate <-> D-Ribulose5-phosphate in the cytosol. D-ribose-5-phosphate aldose-ketose-isomerase (EC 5.3.1.6), encoded by WS105_RS06345. KEGG R01056.
- D-Ribulose5-phosphate <-> D-Xylulose5-phosphate in the cytosol. D-Ribulose-5-phosphate 3-epimerase (EC 5.1.3.1), encoded by WS105_RS01860. KEGG R01529.
- Phosphate + D-Xylulose5-phosphate -> H2O + Glyceraldehyde3-phosphate + Acetylphosphate in the cytosol. D-Xylulose 5-phosphate D-glyceraldehyde-3-phosphate-lyase (adding phosphate; acetyl-phosphate-forming) (EC 4.1.2.22, 4.1.2.9), encoded by WS105_RS06465. KEGG R01621.
- deoxyribose-5-phosphate <-> Acetaldehyde + Glyceraldehyde3-phosphate in the cytosol. 2-deoxy-D-ribose-5-phosphate acetaldehyde-lyase (D-glyceraldehyde-3-phosphate-forming) (EC 4.1.2.4), encoded by WS105_RS05425. KEGG R01066.
- ATP + ribose-5-phosphate <-> AMP + H+ + PRPP in the cytosol. ATP:D-ribose-5-phosphate diphosphotransferase (EC 2.7.6.1), encoded by WS105_RS04630 and WS105_RS00285. KEGG R01049.
- Ribose 1-phosphate <-> ribose-5-phosphate in the cytosol. D-Ribose 1,5-phosphomutase (EC 5.4.2.2, 5.4.2.7), encoded by WS105_RS05420. KEGG R01057.
- deoxyribose-1-phosphate <-> deoxyribose-5-phosphate in the cytosol. 2-Deoxy-D-ribose 1-phosphate 1,5-phosphomutase (EC 5.4.2.7), encoded by WS105_RS05420. KEGG R02749.
- ADP + H+ + deoxyribose-5-phosphate <-> ATP + Thyminose in the cytosol. Deoxyribokinase (EC 2.7.1.15), encoded by WS105_RS00935 and WS105_RS06350. KEGG R02750.
- ATP + GLCN <-> ADP + H+ + 6-Phospho-D-gluconate in the cytosol. ATP:D-Gluconate 6-phosphotransferase (EC 2.7.1.12), encoded by WS105_RS04520 and WS105_RS00110. KEGG R01737.
- NADP + 6-Phospho-D-gluconate -> NADPH + CO2 + D-Ribulose5-phosphate in the cytosol. 6-Phospho-D-gluconate:NADP+ 2-oxidoreductase (decarboxylating) (EC 1.1.1.351, 1.1.1.44), encoded by WS105_RS00100. KEGG R01528.
- NADP + beta-D-Glucose 6-phosphate <-> NADPH + H+ + 6-phospho-D-glucono-1-5-lactone in the cytosol. beta-D-Glucose-6-phosphate:NADP+ 1-oxoreductase (EC 1.1.1.49), encoded by WS105_RS00265. KEGG R02736.
- H2O + 6-phospho-D-glucono-1-5-lactone -> H+ + 6-Phospho-D-gluconate in the cytosol. 6-Phospho-D-glucono-1,5-lactone lactonohydrolase (EC 3.1.1.31), encoded by WS105_RS02170. KEGG R02035.

Genes: WS105_RS06345, WS105_RS00935, WS105_RS06350, WS105_RS01860, WS105_RS02170, WS105_RS05420, WS105_RS05425, WS105_RS04630, WS105_RS00285, WS105_RS00100, WS105_RS06465, WS105_RS04520, WS105_RS00110, WS105_RS00265

Subsystem: Pentose phosphate pathway